AGORA 1.03 Roseburia hominis A2-183: Pyrimidine catabolism
Organism: Roseburia hominis A2-183
12 reactions and 7 genes.

- dCMP + Water + proton <-> dUMP + Ammonium in the cytosol. DCMP Deaminase (EC 3.5.4.12), encoded by g.26995.CDS.3177.
- dUMP + Water -> Deoxyuridine + hydrogenphosphate in the cytosol. 5-Nucleotidase (dUMP) (EC 3.1.3.5, 3.1.3.89), encoded by g.26995.CDS.3035.
- dUTP + Water -> dUMP + proton + Diphosphate in the cytosol. DUTP Diphosphatase (EC 3.6.1.-, 3.6.1.23, 3.6.1.9), encoded by g.26995.CDS.1350.
- dCMP + Water -> Deoxycytidine + hydrogenphosphate in the cytosol. 5-Nucleotidase (dCMP) (EC 3.1.3.5, 3.1.3.89), encoded by g.26995.CDS.3035.
- Deoxycytidine + Water + proton -> Deoxyuridine + Ammonium in the cytosol. Deoxycytidine Deaminase (EC 3.5.4.5), encoded by g.26995.CDS.1239.
- CMP + Water -> Cytidine + hydrogenphosphate in the cytosol. 5-Nucleotidase (CMP) (EC 3.1.3.5, 3.1.3.91), encoded by g.26995.CDS.3035.
- Cytidine + Water + proton -> Ammonium + Uridine in the cytosol. Cytidine Deaminase (EC 3.5.4.5), encoded by g.26995.CDS.1239.
- hydrogenphosphate + Uridine <-> alpha-D-Ribose 1-phosphate + uracil in the cytosol. Pyrimidine-Nucleoside Phosphorylase (Uracil) (EC 2.4.2.2, 2.4.2.3), encoded by g.26995.CDS.1155.
- cytosine + alpha-D-Ribose 1-phosphate <-> Cytidine + hydrogenphosphate in the cytosol. pyrimidine nucleoside phosphorylase cytosine, encoded by g.26995.CDS.1155.
- dTMP + Water -> hydrogenphosphate + Thymidine in the cytosol. 5-Nucleotidase (dTMP) (EC 3.1.3.35, 3.1.3.5, 3.1.3.89), encoded by g.26995.CDS.3035.
- Water + P1,P4-Bis(5-uridyl) tetraphosphate; UppppU <-> 2 proton + UMP + UTP in the cytosol. P1,P4-Bis(5-nucleosyl)-tetraphosphate nucleotidohydrolase, encoded by g.26995.CDS.4 or g.26995.CDS.3232.
- Water + UMP -> hydrogenphosphate + Uridine in the cytosol. 5-Nucleotidase (UMP) (EC 3.1.3.5), encoded by g.26995.CDS.3035.

Genes: g.26995.CDS.1239, g.26995.CDS.3177, g.26995.CDS.1350, g.26995.CDS.3035, g.26995.CDS.1155, g.26995.CDS.4, g.26995.CDS.3232